Metabolic pathways - Yersinia rohdei (part 9 of 9)
KEGG pathway yro01100
Organism: Yersinia rohdei (Prokaryotes > Bacteria > Enterobacteria > Yersinia)
Derived from the reference map by orthology, which does not show that the pathway is active here.

Other genes on the map:
- mrcB (CH64_3346): penicillin-binding protein 1B [K05365; EC 2.4.99.28, 3.4.16.4]
- CH64_2398: penicillin-binding, 1A family protein [K05366; EC 2.4.99.28, 3.4.16.4]
- pbpC (CH64_1467): penicillin-binding protein 1C [K05367; EC 2.4.99.28]
- mrdA (CH64_3717): penicillin-binding protein 2 [K05515; EC 3.4.16.4]
- dacC (CH64_1103): D-alanyl-D-alanine carboxypeptidase dacC [K07258; EC 3.4.16.4]
- dacA (CH64_3714): D-alanyl-D-alanine carboxypeptidase dacA [K07258; EC 3.4.16.4]
- dacB (CH64_3052): D-alanyl-D-alanine carboxypeptidase/D-alanyl-D-alanine-endopeptidase [K07259; EC 3.4.16.4, 3.4.21.-]
- CH64_3075: hypothetical protein [K24843]
- CH64_430: fumarylacetoacetate (FAA) hydrolase family protein [K29029; EC 5.3.2.2]

Modules complete in this genome:
- Valine/isoleucine biosynthesis, pyruvate => valine / 2-oxobutanoate => isoleucine (M00019)
- Serine biosynthesis, glycerate-3P => serine (M00020)
- Cysteine biosynthesis, serine => cysteine (M00021)
- Shikimate pathway, phosphoenolpyruvate + erythrose-4P => chorismate (M00022)
- Tryptophan biosynthesis, chorismate => tryptophan (M00023)
- Phenylalanine biosynthesis, chorismate => phenylpyruvate => phenylalanine (M00024)
- Tyrosine biosynthesis, chorismate => HPP => tyrosine (M00025)
- Riboflavin biosynthesis, plants and bacteria, GTP => riboflavin/FMN/FAD (M00125)
- Tetrahydrofolate biosynthesis, GTP => THF (M00126)
- Fumarate reductase, prokaryotes (M00150)
- Histidine biosynthesis, PRPP => histidine (M00026)
- Ornithine biosynthesis, glutamate => ornithine (M00028)
- Thiamine biosynthesis, prokaryotes, AIR (+ DXP/tyrosine) => TMP/TPP (M00127)
- De novo purine biosynthesis, PRPP + glutamine => IMP (M00048)
- Adenine ribonucleotide biosynthesis, IMP => ADP,ATP (M00049)
- Guanine ribonucleotide biosynthesis, IMP => GDP,GTP (M00050)
- De novo pyrimidine biosynthesis, glutamine (+ PRPP) => UMP (M00051)
- Pyrimidine ribonucleotide biosynthesis, UMP => UDP/UTP,CDP/CTP (M00052)
- Deoxyribonucleotide biosynthesis, ADP/GDP/CDP/UDP => dATP/dGTP/dCTP/dUTP (M00053)
- Methionine salvage pathway (M00034)
- beta-Oxidation, acyl-CoA synthesis (M00086)
- KDO2-lipid A biosynthesis, Raetz pathway, LpxL-LpxM type (M00060)
- Glucuronate degradation, glucuronate => pyruvate + glyceraldehyde-3P (M00061)
- CMP-KDO biosynthesis, ribulose-5P => CMP-KDO (M00063)
- ADP-LDmanHep biosynthesis, sedoheptulose-7P => ADP-LDmanHep (M00064)
- C1-unit interconversion, prokaryotes (M00140)
- Cytochrome bd ubiquinol oxidase (M00153)
- Cysteine biosynthesis, homocysteine + serine => cysteine (M00338)
- Histidine degradation, histidine => N-formiminoglutamate => glutamate (M00045)
- NADH:quinone oxidoreductase, prokaryotes (M00144)
- Succinate dehydrogenase, prokaryotes (M00149)
- Citrate cycle, first carbon oxidation, oxaloacetate => 2-oxoglutarate (M00010)
- Citrate cycle, second carbon oxidation, 2-oxoglutarate => oxaloacetate (M00011)
- Glyoxylate cycle (M00012)
- Glycolysis, core module involving three-carbon compounds (M00002)
- Gluconeogenesis, oxaloacetate => fructose-6P (M00003)
- Pentose phosphate pathway (Pentose phosphate cycle) (M00004)
- PRPP biosynthesis, ribose-5P => PRPP (M00005)
- Pentose phosphate pathway, oxidative phase, glucose-6P => ribulose-5P (M00006)
- Glycolysis (Embden-Meyerhof pathway), glucose => pyruvate (M00001)
- NAD biosynthesis, aspartate => quinolinate => NAD (M00115)
- Menaquinone biosynthesis, chorismate (+ polyprenyl-PP) => menaquinol (M00116)
- Ubiquinone biosynthesis, prokaryotes, chorismate (+ polyprenyl-PP) => ubiquinol (M00117)
- Glutathione biosynthesis, glutamate => glutathione (M00118)
- Pantothenate biosynthesis, valine/L-aspartate => pantothenate (M00119)
- Pentose phosphate pathway, non-oxidative phase, fructose-6P => ribose-5P (M00007)
- Entner-Doudoroff pathway, glucose-6P => glyceraldehyde-3P + pyruvate (M00008)
- Citrate cycle (TCA cycle, Krebs cycle) (M00009)
- Proline biosynthesis, glutamate => proline (M00015)
- Lysine biosynthesis, succinyl-DAP pathway, aspartate => lysine (M00016)
- Methionine biosynthesis, aspartate => homoserine => methionine (M00017)
- Threonine biosynthesis, aspartate => homoserine => threonine (M00018)
- Coenzyme A biosynthesis, pantothenate => CoA (M00120)
- Heme biosynthesis, plants and bacteria, glutamate => heme (M00121)
- Cobalamin biosynthesis, cobyrinate a,c-diamide => cobalamin (M00122)
- Biotin biosynthesis, pimeloyl-ACP/CoA => biotin (M00123)
- Pyridoxal phosphate biosynthesis, erythrose-4P => pyridoxal-P (M00124)
- Assimilatory sulfate reduction, sulfate => H2S (M00176)
- UDP-Glc biosynthesis, Glc => UDP-Glc (M00549)
- Galactonate degradation, De Ley-Doudoroff pathway, galactonate => glycerate-3P (M00552)
- Glycine cleavage system (M00621)
- Galactose degradation, Leloir pathway, galactose => alpha-D-glucose-1P (M00632)
- Und-P-alpha-L-Ara4N biosynthesis, UDP-Glc => UDP-L-Ara4FN => Und-P-alpha-L-Ara4N (M00761)
- Cytochrome o ubiquinol oxidase (M00417)
- UDP-Gal biosynthesis, Gal => UDP-Gal (M00554)
- Dissimilatory nitrate reduction, nitrate => ammonia (M00530)
- Isoleucine biosynthesis, threonine => 2-oxobutanoate => isoleucine (M00570)
- Galacturonate degradation, bacteria, galacturonate => pyruvate + glyceraldehyde-3P (M00631)
- F-type ATPase, prokaryotes and chloroplasts (M00157)
- Phosphate acetyltransferase-acetate kinase pathway, acetyl-CoA => acetate (M00579)
- Leucine biosynthesis, 2-oxoisovalerate => 2-oxoisocaproate (M00432)
- Fatty acid biosynthesis, initiation (M00082)
- Fatty acid biosynthesis, elongation (M00083)
- CAM (Crassulacean acid metabolism), dark (M00168)
- Pyruvate oxidation, pyruvate => acetyl-CoA (M00307)
- beta-Oxidation (M00087)
- Phosphatidylethanolamine (PE) biosynthesis, PA => PS => PE (M00093)
- Arginine biosynthesis, ornithine => arginine (M00844)
- Siroheme biosynthesis, glutamyl-tRNA => siroheme (M00846)
- Glycogen degradation, glycogen => glucose-6P (M00855)
- Glycogen biosynthesis, glucose-1P => glycogen/starch (M00854)
- Arginine succinyltransferase pathway, arginine => glutamate (M00879)
- Lipoic acid biosynthesis, plants and bacteria, octanoyl-ACP => dihydrolipoyl-E2/H (M00881)
- Molybdenum cofactor biosynthesis, GTP => molybdenum cofactor (M00880)
- Pyrimidine deoxyribonucleotide biosynthesis, UDP => dTTP (M00938)
- Proline degradation, proline => glutamate (M00970)
- UDP-GlcNAc biosynthesis, prokaryotes, Fru-6P => UDP-GlcNAc (M00909)
- Thiamine salvage pathway, HMP/HET => TMP (M00899)
- Ubiquinone biosynthesis, O2-independent, prokaryotes, chorismate (+ polyprenyl-PP) => ubiquinol (M00989)
- UDP-MurNAc biosynthesis, Fru-6P => UDP-MurNAc (M00995)
- PreQ1 biosynthesis, GTP => 7-Aminomethyl-7-deazaguanine (M00988)
- UDP-ManNAcA biosynthesis, UDP-GlcNAc => UDP-ManNAcA (M01014)
- dTDP-D-Fuc4NAc biosynthesis, Glc-1P => dTDP-D-Fuc4NAc (M01025)
- GDP-Man biosynthesis, Fru-6P => GDP-Man (M01000)
- GDP-6-deoxy-Tal biosynthesis, GDP-Man => GDP-6-deoxy-Tal (M01019)
